A KEGG organism pathway
Organism: Dehalobacter sp. CP (Prokaryotes > Bacteria > Clostridia > Dehalobacter)
Projected from a reference pathway through KEGG orthologs, so not all of it need apply to this organism.
Only part of this genome's gene assignments is listed here.

Reaction sequence 1 (genes listed for only part of it):
(1) L-Aspartate => 4-Phospho-L-aspartate. ATP + L-Aspartate <=> ADP + 4-Phospho-L-aspartate (R00480, EC 2.7.2.4). Catalysed by aspartate kinase: dapG (AAH944_04985).
(2) 4-Phospho-L-aspartate => L-Aspartate 4-semialdehyde. Reaction R02291.
(3) L-Aspartate 4-semialdehyde <=> L-Homoserine. Reaction R01773 or R01775.
(4) L-Homoserine => O-Phospho-L-homoserine. ATP + L-Homoserine <=> ADP + O-Phospho-L-homoserine (R01771, EC 2.7.1.39). Catalysed by homoserine kinase: thrB (AAH944_08465).
(5) O-Phospho-L-homoserine => L-Threonine. O-Phospho-L-homoserine + H2O <=> L-Threonine + Orthophosphate (R01466, EC 4.2.3.1). Catalysed by threonine synthase: thrC (AAH944_05600).

Reaction sequence 2 (genes listed for only part of it):
(1) 3-Phospho-D-glycerate <=> 3-Phosphonooxypyruvate. 3-Phospho-D-glycerate + NAD+ <=> 3-Phosphonooxypyruvate + NADH + H+ (R01513, EC 1.1.1.95). Catalysed by D-3-phosphoglycerate dehydrogenase / 2-oxoglutarate reductase: serA (AAH944_04735).
(2) 3-Phosphonooxypyruvate <=> O-Phospho-L-serine. O-Phospho-L-serine + 2-Oxoglutarate <=> 3-Phosphonooxypyruvate + L-Glutamate (R04173, EC 2.6.1.52). Catalysed by phosphoserine aminotransferase: serC (AAH944_00785).
(3) O-Phospho-L-serine => L-Serine. Reaction R00582.

Further reactions:
Glycine <=> L-Serine. 5,10-Methylenetetrahydrofolate + Glycine + H2O <=> Tetrahydrofolate + L-Serine (R00945, EC 2.1.2.1). Catalysed by glycine hydroxymethyltransferase: glyA (AAH944_14005).
L-Serine => L-Tryptophan. L-Serine + Indoleglycerol phosphate <=> L-Tryptophan + D-Glyceraldehyde 3-phosphate + H2O (R02722, EC 4.2.1.20). Catalysed by tryptophan synthase alpha chain: trpA (AAH944_06390).
2-Phospho-D-glycerate <=> 3-Phospho-D-glycerate (R01518, EC 5.4.2.12). Catalysed by 2,3-bisphosphoglycerate-independent phosphoglycerate mutase: gpmI (AAH944_13695); 2,3-bisphosphoglycerate-independent phosphoglycerate mutase: AAH944_07725.

This pathway is Glycine, serine and threonine metabolism - Dehalobacter sp. CP.
KEGG pathway deha00260
Class: Metabolism > Amino acid metabolism
